One subsystem of AGORA2 Streptococcus agalactiae FSL S3 034, a genome-scale metabolic model of Streptococcus agalactiae FSL S3 034, version 2.01: 10 reactions and 16 genes.

1. 6-phospho-beta-galactosidase, EC 3.2.1.85
   H2O + Lactose 6-phosphate ⇌ 6-Phospho-D-galactose + beta D-glucose  (cytosol)
   Genes: SAG0019_RS0101600 or WP_000169293.1
   MetaNetX MNXR59466

2. galactose-6-phosphate isomerase, EC 5.3.1.26
   6-Phospho-D-galactose ⇌ D-Tagatose 6-phosphate  (cytosol)
   Genes: (SAG0019_RS0101630 or SAG0019_RS0100300) or (SAG0019_RS0101625 or SAG0019_RS0100305)
   MetaNetX MNXR55526

3. 2-dehydro-3-deoxy-6-phosphogalactonate aldolase, EC 4.1.2.21
   2-Dehydro-3-deoxy-D-galactonate 6-phosphate ⇌ Glyceraldehyde 3-phosphate + Pyruvate  (cytosol)
   Genes: SAG0019_RS0109070 or WP_000358072.1
   MetaNetX MNXR55208

4. Tagatose-bisphosphate aldolase, EC 4.1.2.40
   D-Tagatose 1,6-biphosphate ⇌ Dihydroxyacetone phosphate + Glyceraldehyde 3-phosphate  (cytosol)
   Genes: SAG0019_RS0101615 or SAG0019_RS0100315
   MetaNetX MNXR51075

5. Galactokinase, EC 2.7.1.6
   ATP + D-Galactose → ADP + D-galactopyranose 1-phosphate + H+  (cytosol)
   MetaNetX MNXR32659

6. Galactose-1-Phosphate Uridylyltransferase, EC 2.7.7.10, 2.7.7.64
   D-galactopyranose 1-phosphate + H+ + UTP ⇌ Diphosphate + UDP-D-galactose(2-)  (cytosol)
   Genes: SAG0019_RS0108240
   Rhea 14212; KEGG R00502; MetaNetX MNXR100014

7. UDPglucose 4-Epimerase, EC 5.1.3.2
   UDPglucose ⇌ UDP-D-galactose(2-)  (cytosol)
   Genes: SAG0019_RS0100340 or WP_000279622.1
   KEGG R00291; MetaNetX MNXR105057

8. UDPglucose-Hexose-1-Phosphate Uridylyltransferase, EC 2.7.7.12
   D-galactopyranose 1-phosphate + UDPglucose ⇌ D-Glucose 1-phosphate + UDP-D-galactose(2-)  (cytosol)
   KEGG R00955; MetaNetX MNXR105090

9. UTP-Glucose-1-Phosphate Uridylyltransferase, EC 2.7.7.9
   D-Glucose 1-phosphate + H+ + UTP ⇌ Diphosphate + UDPglucose  (cytosol)
   Genes: SAG0019_RS0104780 or galU [WP_000868271.1]
   MetaNetX MNXR69105

10. 1,4-Lactone hydroxyacylhydrolase
   1,4-Lactone + H2O ⇌ 4-Hydroxyacid + H+  (cytosol)
   Genes: WP_000240199.1

Subsystem: Galactose metabolism